Fatty Acid Biosynthesis FASII in Tropheryma whipplei str. Twist
Subsystem of Tropheryma_whipplei_str._Twist_SEED_model (yw595/SEED), a genome-scale metabolic model of Tropheryma whipplei str. Twist. It holds 24 reactions and 7 genes.

1. Hexanoyl-[acyl-carrier protein]:oxoacyl- and enoyl-reducing and, EC 1.3.1.10
   NADPH + H+ + (2E)-Hexenoyl-[acp] → NADP + Hexanoyl-ACP  (cytosol)
   Genes: peg.321

2. hexanoyl-[acyl-carrier protein]:malonyl-[acyl-carrier-protein], EC 2.3.1.41
   H+ + Hexanoyl-ACP + Malonyl-acyl-carrierprotein- → CO2 + 3-oxooctanoyl-acp + ACP  (cytosol)
   Genes: peg.251

3. (3R)-3-Hydroxyoctanoyl-[acyl-carrier-protein]:NADP+ oxidoreductase, EC 1.1.1.100
   NADP + (R)-3-Hydroxyoctanoyl-[acyl-carrier protein] ⇌ NADPH + H+ + 3-oxooctanoyl-acp  (cytosol)
   Genes: peg.313

4. malonyl-ACP:[acyl-carrier-protein] transferase, EC 2.3.1.39
   Malonyl-CoA + ACP ⇌ CoA + Malonyl-acyl-carrierprotein-  (cytosol)
   Genes: peg.254

5. Acyl-[acyl-carrier-protein]:malonyl-[acyl-carrier-protein], EC 2.3.1.41
   H+ + Malonyl-acyl-carrierprotein- + Acetyl-ACP → CO2 + Acetoacetyl-ACP + ACP  (cytosol)
   Genes: peg.251

6. (3R)-3-Hydroxybutanoyl-[acyl-carrier protein]:NADP+ oxidoreductase, EC 1.1.1.100
   NADP + (R)-3-Hydroxybutanoyl-[acyl-carrier protein] ⇌ NADPH + H+ + Acetoacetyl-ACP  (cytosol)
   Genes: peg.313

7. Tetradecanoyl-[acyl-carrier protein]:malonyl-[acyl-carrier-protein], EC 2.3.1.41
   H+ + Myristoyl-ACP + Malonyl-acyl-carrierprotein- → CO2 + 3-oxohexadecanoyl-acp + ACP  (cytosol)
   Genes: peg.251

8. (3R)-3-Hydroxypalmitoyl-[acyl-carrier-protein]:NADP+ oxidoreductase, EC 1.1.1.100
   NADP + R-3-hydroxypalmitoyl-acyl-carrierprotein- ⇌ NADPH + H+ + 3-oxohexadecanoyl-acp  (cytosol)
   Genes: peg.313

9. dodecanoyl-[acyl-carrier-protein]:malonyl-[acyl-carrier-protein], EC 2.3.1.41
   H+ + Dodecanoyl-ACP + Malonyl-acyl-carrierprotein- → CO2 + 3-oxotetradecanoyl-acp + ACP  (cytosol)
   Genes: peg.251

10. (3R)-3-Hydroxytetradecanoyl-[acyl-carrier-protein]:NADP+, EC 1.1.1.100
   NADP + HMA ⇌ NADPH + H+ + 3-oxotetradecanoyl-acp  (cytosol)
   Genes: peg.313

11. Decanoyl-[acyl-carrier protein]:malonyl-[acyl-carrier-protein], EC 2.3.1.41
   H+ + Decanoyl-ACP + Malonyl-acyl-carrierprotein- → CO2 + 3-oxododecanoyl-acp + ACP  (cytosol)
   Genes: peg.251

12. (3R)-3-Hydroxydodecanoyl-[acyl-carrier-protein]:NADP+ oxidoreductase, EC 1.1.1.100
   NADP + D-3-Hydroxydodecanoyl-[acp] ⇌ NADPH + H+ + 3-oxododecanoyl-acp  (cytosol)
   Genes: peg.313

13. butyryl-[acyl-carrier protein]:malonyl-[acyl-carrier-protein], EC 2.3.1.41
   H+ + Butyryl-ACP + Malonyl-acyl-carrierprotein- → CO2 + 3-Oxohexanoyl-[acp] + ACP  (cytosol)
   Genes: peg.251

14. (3R)-3-Hydroxyhexanoyl-[acyl-carrier-protein]:NADP+ oxidoreductase, EC 1.1.1.100
   NADP + D-3-Hydroxyhexanoyl-[acp] ⇌ NADPH + H+ + 3-Oxohexanoyl-[acp]  (cytosol)
   Genes: peg.313

15. Octanoyl-[acyl-carrier protein]:malonyl-[acyl-carrier-protein], EC 2.3.1.41
   H+ + Octanoyl-ACP + Malonyl-acyl-carrierprotein- → CO2 + 3-oxodecanoyl-acp + ACP  (cytosol)
   Genes: peg.251

16. (3R)-3-Hydroxydecanoyl-[acyl-carrier-protein]:NADP+ oxidoreductase, EC 1.1.1.100
   NADP + (R)-3-Hydroxydecanoyl-[acyl-carrier protein] ⇌ NADPH + H+ + 3-oxodecanoyl-acp  (cytosol)
   Genes: peg.313

17. Tetradecanoyl-[acyl-carrier protein]:malonyl-CoA, EC 1.3.1.10
   NADPH + H+ + (2E)-Tetradecenoyl-[acp] → NADP + Myristoyl-ACP  (cytosol)
   Genes: peg.321

18. Hexadecanoyl-[acyl-carrier protein:malonyl-CoA, EC 1.3.1.10
   NADPH + H+ + (2E)-Hexadecenoyl-[acp] → NADP + hexadecanoyl-acp  (cytosol)
   Genes: peg.321

19. Dodecanoyl-[acyl-carrier protein]: malonyl-CoA, EC 1.3.1.10
   NADPH + H+ + (2E)-Dodecenoyl-[acp] → NADP + Dodecanoyl-ACP  (cytosol)
   Genes: peg.321

20. Octanoyl-[acyl-carrier protein]:malonyl-CoA, EC 1.3.1.10
   NADPH + H+ + (2E)-Octenoyl-[acp] → NADP + Octanoyl-ACP  (cytosol)
   Genes: peg.321

21. Decanoyl-[acyl-carrier protein]:malonyl-CoA, EC 1.3.1.10
   NADPH + H+ + (2E)-Decenoyl-[acp] → NADP + Decanoyl-ACP  (cytosol)
   Genes: peg.321

22. Butyryl-[acyl-carrier protein]:malonyl-CoA, EC 1.3.1.10
   NADPH + H+ + But-2-enoyl-[acyl-carrier protein] → NADP + Butyryl-ACP  (cytosol)
   Genes: peg.321

23. Acetyl-CoA:carbon-dioxide ligase (ADP-forming), EC 6.4.1.2
   Acetyl-CoA + Carboxybiotin-carboxyl-carrier protein ⇌ Malonyl-CoA + Holo-[carboxylase]  (cytosol)
   Genes: peg.23

24. biotin-carboxyl-carrier-protein:carbon-dioxide ligase (ADP-forming), EC 6.3.4.14
   ATP + H2CO3 + Holo-[carboxylase] ⇌ ADP + Phosphate + H+ + Carboxybiotin-carboxyl-carrier protein  (cytosol)
   Genes: peg.20 and peg.24

Genes: peg.321, peg.23, peg.251, peg.313, peg.20, peg.24, peg.254